Pathway: Fructose and mannose metabolism - Xylella fastidiosa M23
KEGG pathway xfn00051
Organism: Xylella fastidiosa M23 (Prokaryotes > Bacteria > other Gammaproteobacteria > Xylella)
Genes are placed on KEGG's reference pathway by orthology. The organism may not use every step.
Class: Metabolism > Carbohydrate metabolism

GDP-Man biosynthesis, Fru-6P => GDP-Man (module M01000, complete in this genome):
1) D-Fructose 6-phosphate <=> D-Mannose 6-phosphate. D-Mannose 6-phosphate <=> D-Fructose 6-phosphate (R00772, EC 5.3.1.8). Catalysed by mannose-1-phosphate guanylyltransferase / mannose-6-phosphate isomerase: XfasM23_0199.
2) D-Mannose 6-phosphate <=> D-Mannose 1-phosphate (R01818, EC 5.4.2.8). Catalysed by phosphomannomutase / phosphoglucomutase: XfasM23_0113, XfasM23_0200.
3) D-Mannose 1-phosphate => GDP-mannose. GTP + D-Mannose 1-phosphate <=> Diphosphate + GDP-mannose (R00885, EC 2.7.7.13). Catalysed by mannose-1-phosphate guanylyltransferase / mannose-6-phosphate isomerase: XfasM23_0199.

GDP-6-deoxy-Tal biosynthesis, GDP-Man => GDP-6-deoxy-Tal (module M01019, complete in this genome):
1) GDP-mannose => GDP-4-dehydro-6-deoxy-D-mannose. GDP-mannose <=> GDP-4-dehydro-6-deoxy-D-mannose + H2O (R00888, EC 4.2.1.47). Catalysed by GDPmannose 4,6-dehydratase: XfasM23_1630.
2) GDP-4-dehydro-6-deoxy-D-mannose => GDP-6-deoxy-D-talose. GDP-6-deoxy-D-talose + NAD+ <=> GDP-4-dehydro-6-deoxy-D-mannose + NADH + H+ (R03396, EC 1.1.1.135). Catalysed by GDP-6-deoxy-D-talose 4-dehydrogenase: XfasM23_1629. Alternatively: GDP-6-deoxy-D-talose + NADP+ <=> GDP-4-dehydro-6-deoxy-D-mannose + NADPH + H+ (R03398, EC 1.1.1.135). Catalysed by GDP-6-deoxy-D-talose 4-dehydrogenase: XfasM23_1629.

Further reactions:
  D-Fructose => D-Fructose 6-phosphate. ATP + D-Fructose <=> ADP + D-Fructose 6-phosphate (R00760, EC 2.7.1.4). Catalysed by fructokinase: XfasM23_1240.
  D-Fructose 6-phosphate => D-Fructose 1,6-bisphosphate. ATP + D-Fructose 6-phosphate <=> ADP + D-Fructose 1,6-bisphosphate (R00756, EC 2.7.1.11). Catalysed by ATP-dependent phosphofructokinase / diphosphate-dependent phosphofructokinase: XfasM23_0209.
  D-Fructose 6-phosphate <=> D-Fructose 1,6-bisphosphate. Diphosphate + D-Fructose 6-phosphate <=> Orthophosphate + D-Fructose 1,6-bisphosphate (R00764, EC 2.7.1.90). Catalysed by ATP-dependent phosphofructokinase / diphosphate-dependent phosphofructokinase: XfasM23_0209.
  D-Fructose 1,6-bisphosphate <=> D-Glyceraldehyde 3-phosphate. D-Fructose 1,6-bisphosphate <=> Glycerone phosphate + D-Glyceraldehyde 3-phosphate (R01068, EC 4.1.2.13). Catalysed by fructose-bisphosphate aldolase, class I: XfasM23_1946.
  D-Glyceraldehyde 3-phosphate <=> Glycerone phosphate (R01015, EC 5.3.1.1). Catalysed by triosephosphate isomerase (TIM): XfasM23_0238.
  D-Fructose 1-phosphate <=> Glycerone phosphate + D-Glyceraldehyde (R02568, EC 4.1.2.13). Catalysed by fructose-bisphosphate aldolase, class I: XfasM23_1946.
  D-Mannose => D-Mannose 6-phosphate. Protein N(pi)-phospho-L-histidine + D-Mannose <=> Protein histidine + D-Mannose 6-phosphate (R02630, EC 2.7.1.191). Catalysed by mannose PTS system EIIA component: XfasM23_0666.

Other genes on the map:
  XfasM23_1239: N-acylglucosamine 2-epimerase [K29027; EC 5.3.1.7]

Modules complete in this genome:
  GDP-Man biosynthesis, Fru-6P => GDP-Man (M01000)
  GDP-6-deoxy-Tal biosynthesis, GDP-Man => GDP-6-deoxy-Tal (M01019)
